Cardiolipin Biosynthesis CL(i-14:0/21:0/21:0/i-21:0) (PW345250)

Organism: Mus musculus
Category: Metabolic
Propagated by homology from PW254894

Summary:
Cardiolipin (CL) is an important component of the inner mitochondrial membrane where it constitutes about 20% of the total lipid composition. It is essential for the optimal function of numerous enzymes that are involved in mitochondrial energy metabolism (Wikipedia). Cardiolipin biosynthesis occurs mainly in the mitochondria, but there also exists an alternative synthesis route for CDP-diacylglycerol that takes place in the endoplasmic reticulum. This second route may supplement this pathway. All membrane-localized enzymes are coloured dark green in the image. First, dihydroxyacetone phosphate (or glycerone phosphate) from glycolysis is used by the cytosolic enzyme glycerol-3-phosphate dehydrogenase [NAD(+)] to synthesize sn-glycerol 3-phosphate. Second, the mitochondrial outer membrane enzyme glycerol-3-phosphate acyltransferase esterifies an acyl-group to the sn-1 position of sn-glycerol 3-phosphate to form 1-acyl-sn-glycerol 3-phosphate (lysophosphatidic acid or LPA). Third, the enzyme 1-acyl-sn-glycerol-3-phosphate acyltransferase converts LPA into phosphatidic acid (PA or 1,2-diacyl-sn-glycerol 3-phosphate) by esterifying an acyl-group to the sn-2 position of the glycerol backbone. PA is then transferred to the inner mitochondrial membrane to continue cardiolipin synthesis. Fourth, magnesium-dependent phosphatidate cytidylyltransferase catalyzes the conversion of PA into CDP-diacylglycerol. Fifth, CDP-diacylglycerol--glycerol-3-phosphate 3-phosphatidyltransferase synthesizes phosphatidylglycerophosphate (PGP). Sixth, phosphatidylglycerophosphatase and protein-tyrosine phosphatase dephosphorylates PGP to form phosphatidylglycerol (PG). Last, cardiolipin synthase catalyzes the synthesis of cardiolipin by transferring a phosphatidyl group from a second CDP-diacylglycerol to PG. It requires a divalent metal cation cofactor.

Proteins:
Glycerol-3-phosphate dehydrogenase [NAD(+)], cytoplasmic (Gpd1, P13707); Glycerol-3-phosphate dehydrogenase [NAD(+)], cytoplasmic (Gpd1, Q5DTS5); 1-Acyl-sn-glycerol-3-phosphate acyltransferase epsilon (Agpat5, Q9D1E8); 1-acyl-sn-glycerol-3-phosphate acyltransferase epsilon (Agpat5, Q8CGN6); Phosphatidate cytidylyltransferase 2 (Cds2, Q99L43); Phosphatidate cytidylyltransferase 2 (Cds2, Q6NSU1); CDP-diacylglycerol--glycerol-3-phosphate 3-phosphatidyltransferase, mitochondrial (Pgs1, Q8BHF7); CDP-diacylglycerol--glycerol-3-phosphate 3-phosphatidyltransferase, mitochondrial (Pgs1, Q8R4R7); Phosphatidylglycerophosphatase and protein-tyrosine phosphatase 1 (Ptpmt1, Q66GT5); Phosphatidylglycerophosphatase and protein-tyrosine phosphatase 1 (Ptpmt1, Q9D622); Glycerol-3-phosphate acyltransferase; Cardiolipin synthase

Genes in the diagram:
Gpam, Crls1

Metabolites:
Coenzyme A; Cytidine monophosphate; Cytidine triphosphate; Dihydroxyacetone phosphate; Glycerol 3-phosphate; Heneicosanoyl-CoA; Hydrogen Ion; Isotetradecanoyl-CoA; LysoPA(i-14:0/0:0); NAD; NADH; PG(16:0/16:0); Phosphate; Pyrophosphate; Water

Reactions among these elements:
1. Dihydroxyacetone phosphate + NADH => Glycerol 3-phosphate + NAD; enzyme: Glycerol-3-phosphate dehydrogenase [NAD(+)], cytoplasmic (Gpd1)
2. Isotetradecanoyl-CoA + Glycerol 3-phosphate => Coenzyme A + LysoPA(i-14:0/0:0); enzyme: Glycerol-3-phosphate acyltransferase